One subsystem of ectocyc (bioasp/meneco), a genome-scale metabolic model of an organism or community that the file does not name: 5 reactions.
The model file names no subsystems; reactions are grouped by the subsystem or pathway that their identifiers have in BiGG, VMH, KEGG or MetaCyc, so a group may be only a fragment of its pathway.

reaction | equation | compartment | EC | gene rule | PMID
ATP:D-ribulose-5-phosphate 1-phosphotransferase | D-ribulose-5-phosphate: C5H9O8P + ATP: C10H12N5O13P3 ⇌ H+: H + D-ribulose-1,5-bisphosphate: C5H8O11P2 + ADP: C10H12N5O10P2 | CCO-CYTOSOL | - | - | -
D-fructose 1,6-diphosphatase | fructose-1,6-bisphosphate: C6H10O12P2 + H2O: H2O → D-fructose-6-phosphate: C6H11O9P + phosphate: HO4P | CCO-CYTOSOL | - | - | -
Sedoheptulose 1,7-bisphosphate 1-phosphohydrolase | H2O: H2O + D-sedoheptulose-1,7-bisphosphate: C7H12O13P2 ⇌ phosphate: HO4P + D-sedoheptulose-7-phosphate: C7H13O10P | CCO-CYTOSOL | - | - | -
D-Ribulose-5-phosphate 3-epimerase | D-ribulose-5-phosphate: C5H9O8P → D-xylulose-5-phosphate: C5H9O8P | CCO-CYTOSOL | - | - | -
D-Ribose-5-phosphate ketol-isomerase | D-ribulose-5-phosphate: C5H9O8P → D-ribose-5-phosphate: C5H9O8P | CCO-CYTOSOL | - | - | -

Subsystem: Calvin-Benson-Bassham cycle